Model Exported from COBRA Toolbox (hongzhonglu/yeast_GEM_multi_omics_analysis): Transport [c, m]
Organism: Saccharomyces cerevisiae S288C
104 reactions and 21 genes.

- 3-hexaprenyl-4,5-dihydroxybenzoic acid (s_0212) <-> 3-hexaprenyl-4,5-dihydroxybenzoic acid (s_0213) in the cytoplasm. 3-hexaprenyl-4,5-dihydroxybenzoate transport, no gene assigned.
- ADP (s_0394) + ATP (s_0437) <-> ADP (s_0397) + ATP (s_0434) in the cytoplasm. ADP/ATP transporter, encoded by PET9 [YBL030C] or AAC3 [YBR085W] or AAC1 [YMR056C].
- citrate (s_0522) + phosphoenolpyruvate (s_1361) <-> citrate (s_0524) + phosphoenolpyruvate (s_1360) in the cytoplasm. citrate transport, encoded by CTP1 [YBR291C].
- (S)-malate (s_0068) + citrate (s_0522) <-> (S)-malate (s_0066) + citrate (s_0524) in the cytoplasm. citrate transport, encoded by CTP1 [YBR291C].
- (S)-malate (s_0066) + 2-oxoglutarate (s_0182) -> (S)-malate (s_0068) + 2-oxoglutarate (s_0180) in the cytoplasm. oxoglutarate/malate exchange, encoded by ODC2 [YOR222W] or ODC1 [YPL134C].
- 2-oxoadipic acid (s_0177) + 2-oxoglutarate (s_0180) <-> 2-oxoadipic acid (s_0176) + 2-oxoglutarate (s_0182) in the cytoplasm. 2-oxoadipate and 2-oxoglutarate transport, encoded by ODC2 [YOR222W] or ODC1 [YPL134C].
- CoA (s_0529) -> CoA (s_0532) in the cytoplasm. coenzyme A transport, encoded by LEU5 [YHR002W].
- (R)-lactate (s_0025) + H+ (s_0794) -> (R)-lactate (s_0027) + H+ (s_0799) in the cytoplasm. D-lactate transport, no gene assigned.
- (R)-lactate (s_0025) + pyruvate (s_1401) <-> (R)-lactate (s_0027) + pyruvate (s_1399) in the cytoplasm. D-lactate/pyruvate antiport, no gene assigned.
- GDP (s_0741) + GTP (s_0785) + H+ (s_0794) -> GDP (s_0739) + GTP (s_0786) + H+ (s_0799) in the cytoplasm. GTP/GDP translocase, encoded by GGC1 [YDL198C].
- iron(2+) (s_0924) -> iron(2+) (s_0926) in the cytoplasm. iron (II) transport, encoded by MRS3 [YJL133W] or MRS4 [YKR052C].
- isopentenyl diphosphate (s_0943) <-> isopentenyl diphosphate (s_0945) in the cytoplasm. isopentenyl diphosphate transport, no gene assigned.
- L-glutamate (s_0991) -> L-glutamate (s_0993) in the cytoplasm. L-glutamate transport, encoded by AGC1 [YPR021C].
- H+ (s_0794) + ornithine (s_1268) -> H+ (s_0799) + ornithine (s_1266) in the cytoplasm. ornithine transport, encoded by ORT1 [YOR130C].
- pentaprenyl diphosphate (s_1311) <-> pentaprenyl diphosphate (s_1313) in the cytoplasm. pentaprenyl diphosphate transport, no gene assigned.
- H+ (s_0794) + phosphate (s_1322) -> H+ (s_0799) + phosphate (s_1326) in the cytoplasm. phosphate transport, encoded by PIC2 [YER053C] or MIR1 [YJR077C].
- fumarate (s_0727) + succinate (s_1458) -> fumarate (s_0725) + succinate (s_1460) in the cytoplasm. succinate-fumarate transport, encoded by SFC1 [YJR095W].
- 7-phospho-2-dehydro-3-deoxy-D-arabino-heptonic acid (s_0349) <-> 7-phospho-2-dehydro-3-deoxy-D-arabino-heptonic acid (s_0350) in the cytoplasm. 2-dehydro-3-deoxy-D-arabino-heptonate7-phohsphate transport, no gene assigned.
- 2-dehydropantoate (s_0149) <-> 2-dehydropantoate (s_0150) in the cytoplasm. 2-dehydropantoate transport, no gene assigned.
- 2-isopropylmalate (s_0162) <-> 2-isopropylmalate (s_0164) in the cytoplasm. 2-isopropylmalate transport, encoded by OAC1 [YKL120W].
- 2-methylbutanol (s_0169) <-> 2-methylbutanol (s_0171) in the cytoplasm. 2-methyl-1-butanol transport, no gene assigned.
- 2-methylbutanal (s_0166) <-> 2-methylbutanal (s_0168) in the cytoplasm. 2-methylbutanal transport, no gene assigned.
- isobutyraldehyde (s_0937) <-> isobutyraldehyde (s_0939) in the cytoplasm. 2-methylpropanal transport, no gene assigned.
- 2-oxobutanoate (s_0178) <-> 2-oxobutanoate (s_0179) in the cytoplasm. 2-oxobutanoate transporter, encoded by AQR1 [YNL065W] or JEN1 [YKL217W].
- 2-phenylethanol (s_0187) <-> 2-phenylethanol (s_0185) in the cytoplasm. 2-phenylethanol transport, no gene assigned.
- (2S)-2-isopropyl-3-oxosuccinate (s_0010) <-> (2S)-2-isopropyl-3-oxosuccinate (s_0011) in the cytoplasm. 3-carboxy-4-methyl-2-oxopentanoate transport, no gene assigned.
- (S)-3-methyl-2-oxopentanoate (s_0056) <-> (S)-3-methyl-2-oxopentanoate (s_0060) in the cytoplasm. 3-methyl-2-oxopentanoate transport, no gene assigned.
- 3-methylbutanal (s_0234) <-> 3-methylbutanal (s_0236) in the cytoplasm. 3-methylbutanal transport, no gene assigned. MetaNetX ID curated (PR #220)
- 3-hexaprenyl-4-hydroxybenzoic acid (s_0215) <-> 3-hexaprenyl-4-hydroxybenzoic acid (s_0216) in the cytoplasm. 3-octaprenyl-4-hydroxybenzoate transport, no gene assigned.
- 4-aminobenzoate (s_0271) <-> 4-aminobenzoate (s_0273) in the cytoplasm. 4-aminobenzoate transport, no gene assigned.
- 4-aminobutanal (s_0274) <-> 4-aminobutanal (s_0275) in the cytoplasm. 4-aminobutanal transport, no gene assigned.
- gamma-aminobutyrate (s_0734) <-> gamma-aminobutyrate (s_0738) in the cytoplasm. 4-aminobutyrate transport, no gene assigned.
- 4-hydroxy-2-oxoglutarate (s_0282) <-> 4-hydroxy-2-oxoglutarate (s_0283) in the cytoplasm. 4-hydroxy-2-oxoglutarate transport, no gene assigned.
- 4-hydroxybenzoate (s_0286) <-> 4-hydroxybenzoate (s_0287) in the cytoplasm. 4-hydroxybenzoate transport, no gene assigned.
- 5-aminolevulinate (s_0315) <-> 5-aminolevulinate (s_0317) in the cytoplasm. 5-aminolevulinate transport, no gene assigned.
- acetaldehyde (s_0361) <-> acetaldehyde (s_0359) in the cytoplasm. acetaldehyde transport, no gene assigned.
- adenine (s_0383) <-> adenine (s_0385) in the cytoplasm. adenine transport, no gene assigned.
- adenosine 3',5'-bismonophosphate (s_0390) <-> adenosine 3',5'-bismonophosphate (s_0392) in the cytoplasm. adenosine 3',5'-bisphosphate transport, encoded by MRX21 [YPR011C].
- L-asparagine (s_0969) -> L-asparagine (s_0971) in the cytoplasm. asparagine transport, encoded by GNP1 [YDR508C].
- CO2 (s_0456) <-> CO2 (s_0460) in the cytoplasm. CO2 transport, no gene assigned.
- D-erythrose 4-phosphate (s_0551) <-> D-erythrose 4-phosphate (s_0552) in the cytoplasm. D-erythrose 4-phosphate transport, no gene assigned.
- 7,8-dihydroneopterin (s_0343) <-> 7,8-dihydroneopterin (s_0344) in the cytoplasm. dhnpt transport, no gene assigned.
- dihydrofolic acid (s_0625) <-> dihydrofolic acid (s_0626) in the cytoplasm. dihydrofolate transport, no gene assigned.
- 7,8-dihydropteroate (s_0347) <-> 7,8-dihydropteroate (s_0348) in the cytoplasm. dihydropteroate transport, no gene assigned. MetaNetX ID curated (PR #220)
- dihydroxyacetone phosphate (s_0632) <-> dihydroxyacetone phosphate (s_0629) in the cytoplasm. dihydroxyacetone phosphate transport, no gene assigned.
- ethanol (s_0680) <-> ethanol (s_0682) in the cytoplasm. ethanol transport, mitochondrial, no gene assigned.
- farnesyl diphosphate (s_0190) <-> farnesyl diphosphate (s_0191) in the cytoplasm. farnesyl diphosphate transport, no gene assigned.
- formate (s_0724) -> formate (s_0722) in the cytoplasm. formate transport, no gene assigned.
- glycerol 3-phosphate (s_0767) <-> glycerol 3-phosphate (s_0770) in the cytoplasm. glycerol-3-phosphate shuttle, no gene assigned.
- L-glycine (s_1003) <-> L-glycine (s_1005) in the cytoplasm. glycine transport, encoded by YMC1 [YPR058W].
- glycolaldehyde (s_0775) <-> glycolaldehyde (s_0777) in the cytoplasm. glycoaldehyde transport, no gene assigned.
- guanine (s_0787) <-> guanine (s_0789) in the cytoplasm. guanine transport, no gene assigned.
- guanosine (s_0790) -> guanosine (s_0792) in the cytoplasm. guanosine transport, no gene assigned.
- 3-hydroxy-3-methylglutaryl-CoA (s_0218) <-> 3-hydroxy-3-methylglutaryl-CoA (s_0221) in the cytoplasm. hydroxymethylglutaryl-CoA transport, no gene assigned.
- indol-3-ylacetaldehyde (s_0850) <-> indol-3-ylacetaldehyde (s_0852) in the cytoplasm. indole-3-acetaldehyde transport, no gene assigned.
- indole-3-acetate (s_0853) <-> indole-3-acetate (s_0854) in the cytoplasm. indole-3-acetate transport, no gene assigned.
- isoamylol (s_0929) <-> isoamylol (s_0931) in the cytoplasm. isoamyl alcohol transport, no gene assigned.
- isobutanol (s_0932) <-> isobutanol (s_0934) in the cytoplasm. isobutyl alcohol transport, no gene assigned.
- L-alanine (s_0957) -> L-alanine (s_0955) in the cytoplasm. L-alanine transport, no gene assigned.
- erythro-4-hydroxy-L-glutamic acid (s_0677) <-> erythro-4-hydroxy-L-glutamic acid (s_0678) in the cytoplasm. L-erythro-4-hydroxyglutamate transport, no gene assigned.
- L-isoleucine (s_1018) -> L-isoleucine (s_1016) in the cytoplasm. L-isoleucine transport, no gene assigned.
- L-proline (s_1035) <-> L-proline (s_1037) in the cytoplasm. L-proline transport, no gene assigned.
- L-methionine (s_1031) -> L-methionine (s_1029) in the cytoplasm. methionine transport, encoded by GNP1 [YDR508C].
- ammonium (s_0419) <-> ammonium (s_0421) in the cytoplasm. NH3 transport, no gene assigned.
- oxygen (s_1275) <-> oxygen (s_1278) in the cytoplasm. O2 transport, no gene assigned.
- pantetheine 4'-phosphate (s_1307) <-> pantetheine 4'-phosphate (s_1308) in the cytoplasm. panthetheine 4'-phosphate transport, no gene assigned.
- phenylacetaldehyde (s_1318) <-> phenylacetaldehyde (s_1320) in the cytoplasm. phenylacetaldehyde transport, no gene assigned.
- L-phenylalanine (s_1032) -> L-phenylalanine (s_1034) in the cytoplasm. phenylalanine transport, no gene assigned.
- protoporphyrinogen (s_1384) <-> protoporphyrinogen (s_1385) in the cytoplasm. protoporphyrinogen IX transport, no gene assigned.
- PRPP (s_1386) <-> PRPP (s_1387) in the cytoplasm. PRPP transport, no gene assigned.
- diphosphate (s_0633) <-> diphosphate (s_0636) in the cytoplasm. pyrophosphate transport, no gene assigned.
- quinolinate (s_1403) <-> quinolinate (s_1404) in the cytoplasm. quinolinate transport, no gene assigned.
- riboflavin (s_1405) -> riboflavin (s_1407) in the cytoplasm. riboflavin transport, no gene assigned.
- S-adenosyl-L-homocysteine (s_1413) <-> S-adenosyl-L-homocysteine (s_1415) in the cytoplasm. S-adenosyl-L-homocysteine transport, no gene assigned.
- L-serine (s_1039) <-> L-serine (s_1042) in the cytoplasm. serine transport, encoded by GNP1 [YDR508C].
- L-threonine (s_1045) -> L-threonine (s_1047) in the cytoplasm. threonine transport, encoded by GNP1 [YDR508C].
- L-tryptophan (s_1048) -> L-tryptophan (s_1050) in the cytoplasm. tryptophan transport, no gene assigned.
- tryptophol (s_1529) <-> tryptophol (s_1531) in the cytoplasm. tryptophol transport, no gene assigned.
- L-tyrosine (s_1051) -> L-tyrosine (s_1053) in the cytoplasm. tyrosine transport, no gene assigned.
- L-valine (s_1056) <-> L-valine (s_1058) in the cytoplasm. valine transport, no gene assigned.
- H2O (s_0803) <-> H2O (s_0807) in the cytoplasm. water diffusion, no gene assigned.
- H+ (s_0794) -> H+ (s_0799) in the cytoplasm. proton leak, no gene assigned.
- heme a (s_0811) <-> heme a (s_3714) in the cytoplasm. heme a transport, no gene assigned.
- N-acetyl-L-glutamate (s_4173) <-> N-acetyl-L-glutamate (s_1192) in the cytoplasm. N-acetyl-L-glutamate transport, no gene assigned. added after the Biolog update (PR #149); N-acetyl-L-glutamate_N Source
- H+ (s_0794) + nicotinate (s_1219) <-> H+ (s_0799) + nicotinate (s_1221) in the cytoplasm. nicotinate transport, no gene assigned.
- ATP + H2O + propionyl-CoA -> ADP + H+ + phosphate + propionyl-CoA in the cytoplasm. propionyl-CoA transport, no gene assigned. added after Gapfilling (PR #185); unknown transporter
- oleate (s_1260) <-> oleate (s_3677) in the cytoplasm. oleate transport, no gene assigned.
- L-glutamine (s_0999) <-> L-glutamine (s_3755) in the cytoplasm. L-glutamine transport, no gene assigned.
- O-acetyl-L-serine (s_1234) <-> O-acetyl-L-serine (s_3905) in the cytoplasm. O-acetyl-L-serine transport, no gene assigned.
- hydrogen sulfide (s_0841) <-> hydrogen sulfide (s_3906) in the cytoplasm. hydrogen sulfide transport, no gene assigned.
- H+ (s_0794) + L-cysteinylglycine (s_0983) <-> H+ (s_0799) + L-cysteinylglycine (s_3925) in the cytoplasm. L-cysteinylglycine transport, no gene assigned.
- thiosulfate (s_4113) <-> thiosulfate (s_4010) in the cytoplasm. thiosulfate transport, no gene assigned.
- sulphite (s_1469) <-> sulphite (s_4011) in the cytoplasm. sulphite transport, no gene assigned.
- ethyl hexanoate (s_4212) <-> ethyl hexanoate (s_4221) in the cytoplasm. ethyl hexanoate transport, mitochondrial, no gene assigned. added for FA ester pathways (PR #190)
- ethyl octanoate (s_4214) <-> ethyl octanoate (s_4222) in the cytoplasm. ethyl octanoate transport, mitochondrial, no gene assigned. added for FA ester pathways (PR #190)
- ethyl butanoate (s_4216) <-> ethyl butanoate (s_4223) in the cytoplasm. ethyl butanoate transport, mitochondrial, no gene assigned. added for FA ester pathways (PR #190)
- hexyl acetate (s_4218) -> hexyl acetate (s_4224) in the cytoplasm. hexyl acetate transport, mitochondrial, no gene assigned. added for FA ester pathways (PR #190)
- ethyl decanoate (s_4220) -> ethyl decanoate (s_4225) in the cytoplasm. ethyl decanoate transport, mitochondrial, no gene assigned. added for FA ester pathways (PR #190)
- ethyl acetate (s_4231) -> ethyl acetate (s_0685) in the cytoplasm. ethyl acetate transport, mitochondrial, no gene assigned. added for FA ester pathways (PR #190)
- propanol (s_4235) <-> propanol (s_4233) in the cytoplasm. 1-propyl alcohol transport, mitochondrial, no gene assigned. added for FA ester pathways (PR #190)
- methionol (s_4241) <-> methionol (s_4239) in the cytoplasm. methionol transport, mitochondrial, no gene assigned. added for FA ester pathways (PR #190)
- tyrosol (s_4247) <-> tyrosol (s_4245) in the cytoplasm. tyrosol transport, mitochondrial, no gene assigned. added for FA ester pathways (PR #190)
- ethyl propionate (s_4253) <-> ethyl propionate (s_4261) in the cytoplasm. ethyl propionate transport, mitochondrial, no gene assigned. added for FA ester pathways (PR #190)
- H+ (s_0794) + polyphosphate (s_4018) <-> H+ (s_0799) + polyphosphate (s_4291) in the cytoplasm. polyphosphate transport, c-m, no gene assigned. Volatile esters and polyphosphate curation (PR #337)

Genes: ODC2, ODC1, PET9, AAC3, AAC1, CTP1, LEU5, GGC1, MRS3, MRS4, AGC1, ORT1, PIC2, MIR1, SFC1, OAC1, AQR1, JEN1, MRX21, GNP1, YMC1